00280 in an organism or community that the file does not name
Subsystem of Geobacillus thermoglucosidasius genome-scale model (biosustain/p-thermo), a genome-scale metabolic model of an organism or community that the file does not name. It holds 29 reactions and 37 genes.

reaction | equation | compartment | EC | gene rule | PMID
R00833 | Succinyl-CoA <-> L-Methylmalonyl-CoA | cytosol | - | RTMO04208 or RTMO03806 or RTMO01135 | -
R02765 | (S)-2-Methyl-3-oxopropanoyl-CoA <-> L-Methylmalonyl-CoA | cytosol | - | RTMO01130 | -
R00935 | CoA + (S)-Methylmalonate semialdehyde + NAD+ -> Propanoyl-CoA + CO2 + NADH + H+ | cytosol | - | RTMO01648 or RTMO01382 | -
R01088 | NAD+ + L-Leucine + H2O <-> 4-Methyl-2-oxopentanoate + Ammonia + NADH + H+ | cytosol | - | RTMO01154 | -
R07601 | Thiamin diphosphate + 4-Methyl-2-oxopentanoate -> 3-Methyl-1-hydroxybutyl-ThPP + CO2 | cytosol | - | RTMO01149 or RTMO01150 | -
R07602 | Enzyme N6-(lipoyl)lysine + 3-Methyl-1-hydroxybutyl-ThPP -> [Dihydrolipoyllysine-residue-(2-methylpropanoyl)transferase]-S-(3-methylbutanoyl)dihydrolipoyllysine + Thiamin diphosphate | cytosol | - | RTMO01150 or RTMO01149 | -
R04097 | [Dihydrolipoyllysine-residue-(2-methylpropanoyl)transferase]-S-(3-methylbutanoyl)dihydrolipoyllysine + CoA -> 3-Methylbutanoyl-CoA + Dihydrolipoamide-E | cytosol | - | RTMO01147 | -
R07618 | NAD+ + Dihydrolipoamide-E <-> Enzyme N6-(lipoyl)lysine + NADH + H+ | cytosol | - | RTMO00135 or RTMO00827 or RTMO01152 | -
R07600 | Enzyme N6-(lipoyl)lysine + 2-Methyl-1-hydroxypropyl-ThPP -> Isobutyryl-CoA + Thiamin diphosphate | cytosol | - | RTMO01150 or RTMO01149 | -
R02662 | Isobutyryl-CoA + CoA -> 2-Methylpropanoyl-CoA + Dihydrolipoamide-E | cytosol | - | RTMO01147 | -
R02663 | 2 2-Methylpropanoyl-CoA -> branched fatty acid | cytosol | - | RTMO12345 | -
R07599 | Thiamin diphosphate + 3-Methyl-2-oxobutanoic acid -> 2-Methyl-1-hydroxypropyl-ThPP + CO2 | cytosol | - | RTMO01150 or RTMO01149 | -
R07603 | Thiamin diphosphate + (S)-3-Methyl-2-oxopentanoic acid -> 2-Methyl-1-hydroxybutyl-ThPP + CO2 | cytosol | - | RTMO01150 or RTMO01149 | -
R07604 | 2-Methyl-1-hydroxybutyl-ThPP + Enzyme N6-(lipoyl)lysine -> Phosphatidylserine + Thiamin diphosphate | cytosol | - | RTMO01150 or RTMO01149 | -
R03174 | Phosphatidylserine + CoA -> (S)-2-Methylbutanoyl-CoA + Dihydrolipoamide-E | cytosol | - | RTMO01147 | -
R03175 | (S)-2-Methylbutanoyl-CoA -> branched fatty acid | cytosol | - | RTMO01147 | -
R03172 | (S)-2-Methylbutanoyl-CoA <-> 2-Methylbut-2-enoyl-CoA | cytosol | - | RTMO01260 or RTMO01925 | -
R04098 | 3-Methylbutanoyl-CoA -> branched fatty acid | cytosol | - | RTMO12345 | -
R01214 | 3-Methyl-2-oxobutanoic acid + L-Glutamate <-> 2-Oxoglutarate + L-Valine | cytosol | - | RTMO02713 | -
R02199 | (S)-3-Methyl-2-oxopentanoic acid + L-Glutamate <-> 2-Oxoglutarate + L-Isoleucine | cytosol | - | RTMO02713 | -
R01360 | (S)-3-Hydroxy-3-methylglutaryl-CoA <-> Acetoacetate + Acetyl-CoA | cytosol | - | RTMO03337 | -
R01357 | Acetoacetate + ATP + CoA -> Acetoacetyl-CoA + Pyrophosphate + AMP | cytosol | - | RTMO01944 | -
R00238 | 2 Acetyl-CoA <-> Acetoacetyl-CoA + CoA | cytosol | - | RTMO01628 or RTMO00176 | -
R01434 | 3-Methyl-2-oxobutanoic acid + Ammonia + NADH + H+ -> NAD+ + H2O + L-Valine | cytosol | - | RTMO01154 | -
R03869 | H2O + NAD+ + (S)-Methylmalonate semialdehyde -> Methylmalonate + NADH + H+ | cytosol | - | RTMO03151 or RTMO00551 or RTMO03923 or RTMO02577 or RTMO02625 or RTMO02613 or RTMO01884 | -
R03383 | Methylmalonate + CoA + ATP -> L-Methylmalonyl-CoA + AMP + Pyrophosphate | cytosol | - | RTMO00000 | -
R04203 | NAD+ + (2S,3S)-3-Hydroxy-2-methylbutanoyl-CoA <-> 2-Methylacetoacetyl-CoA + NADH + H+ | cytosol | - | RTMO02306 | -
R00927 | 2-Methylacetoacetyl-CoA + CoA -> Acetyl-CoA + Propanoyl-CoA | cytosol | - | RTMO00176 or RTMO02611 or RTMO02305 or RTMO03780 or RTMO01628 | -
R04204 | (2S,3S)-3-Hydroxy-2-methylbutanoyl-CoA -> 2-Methylacetoacetyl-CoA + H2O | cytosol | - | RTMO02614, RTMO02615, RTMO02306, RTMO01440 | -